Caprolactam degradation in Isosphaera pallida (strain ATCC 43644 / DSM 9630 / IS1B)
Subsystem of Path2Models BMID000000140640, a genome-scale metabolic model of Isosphaera pallida (strain ATCC 43644 / DSM 9630 / IS1B). It holds 2 reactions and 3 genes.
The model assigns no subsystems; reactions are grouped by the KEGG pathway of their KEGG reaction, so a group may be only a fragment of its pathway. Arrows are two-way because the pipeline did not curate directions.

1. (S)-3-hydroxyacyl-CoA:NAD+ oxidoreductase, EC 1.1.1.157, 1.1.1.35
   H(+) + NADH(2-) + 3-oxoadipyl-CoA(5-) <-> 3-hydroxyadipyl-CoA + NAD(+)  (intracellular)
   Genes: Isop_2469 or MetaCyc_GI5T_2506_MONOMER

2. epsilon-Caprolactone lactonohydrolase, EC 3.1.1.-, 3.1.1.17
   H2O + hexano-6-lactone <-> H(+) + 6-hydroxyhexanoate  (intracellular)
   Genes: Isop_0676